Path2Models BMID000000141427: Biosynthesis of ansamycins
Organism: Chlorobium tepidum (strain ATCC 49652 / DSM 12025 / TLS)
1 reaction and 3 genes.
The model assigns no subsystems; reactions are grouped by the KEGG pathway of their KEGG reaction, so a group may be only a fragment of its pathway. Arrows are two-way because the pipeline did not curate directions.

1. sedoheptulose-7-phosphate:D-glyceraldehyde-3-phosphate glycolaldehydetransferase, EC 2.2.1.-, 2.2.1.1
   sedoheptulose 7-phosphate(2-) + 1-deoxy-1-imino-D-erythrose 4-phosphate <-> 3-amino-3-deoxy-D-fructose 6-phosphate + D-ribose 5-phosphate  (intracellular)
   Genes: CT0804 or CT0963 or CT1870

Genes: CT0804, CT0963, CT1870